Transport, extracellular in Bacillus thuringiensis HD 771 (part 1 of 2)
Subsystem of AGORA2 Bacillus thuringiensis HD 771, a genome-scale metabolic model of Bacillus thuringiensis HD 771, version 2.01. It holds 182 reactions and 221 genes.

1. 1,2 diacylglycerol transport (extracellular to cytoplasm, n-C18:0) (12DGR180ti)
   1,2-Diacyl-sn-glycerol (dioctadecanoyl, n-C18:0) [extracellular space] -> 1,2-Diacyl-sn-glycerol (dioctadecanoyl, n-C18:0) [cytosol]

2. 2-Hydroxyphenylacetate transport in via proton symport reversible (2HYOXPLACt2r)
   2-Hydroxyphenylacetate [extracellular space] + H+ [extracellular space] <-> 2-Hydroxyphenylacetate [cytosol] + H+ [cytosol]

3. 5-aminosalicylic acid permease (5ASAp)
   5-Aminosalicylic Acid (Mesalamine) [extracellular space] <-> 5-Aminosalicylic Acid (Mesalamine) [cytosol]

4. 5-Fluorouracil transport via Faciliated Diffusion (5FURAt)
   5-Fluorouracil [extracellular space] <-> 5-Fluorouracil [cytosol]
   Genes: 1218175.3.5299.peg

5. Transport of 5-S-Methyl-5-Thioadenosine (5MTAte)
   5-Methylthioadenosine [extracellular space] <-> 5-Methylthioadenosine [cytosol]

6. Transport of 4-Aminobutyrate  via Proton Symport, Reversible (ABUTt2r)
   4-Aminobutanoate [extracellular space] + H+ [extracellular space] <-> 4-Aminobutanoate [cytosol] + H+ [cytosol]
   Genes: BTG_RS00770

7. N-Acetyl-5-Aminosalicylic Acid permease (AC5ASAp)
   N-Acetyl-5-Aminosalicylic Acid [cytosol] <-> N-Acetyl-5-Aminosalicylic Acid [extracellular space]

8. Acetoacetate Transport via Proton Symport (ACACt2)
   Acetoacetate [extracellular space] + H+ [extracellular space] <-> Acetoacetate [cytosol] + H+ [cytosol]
   Genes: BTG_RS02875

9. Acetaldehyde Reversible Transport (ACALDt)
   Acetaldehyde [extracellular space] <-> Acetaldehyde [cytosol]

10. N-acetylglucosamine transport via proton symport irreversible (ACGAMt2)
   N-acetyl-D-glucosamine [extracellular space] + H+ [extracellular space] -> N-acetyl-D-glucosamine [cytosol] + H+ [cytosol]

11. N-Acetyl-D-glucosamine transport via PEP:Pyr PTS (ACGApts), EC 2.7.1.69
   N-acetyl-D-glucosamine [extracellular space] + Phosphoenolpyruvate [cytosol] -> N-acetyl-D-glucosamine 6-phosphate(2-) [cytosol] + Pyruvate [cytosol]
   Genes: (BTG_RS18185 or BTG_RS28785) and (BTG_RS28785 or BTG_RS18185) and unknown gene and BTG_RS28795

12. N-Acetylisoniazid permease (ACISNZDp)
   N-Acetylisoniazid [cytosol] <-> N-Acetylisoniazid [extracellular space]

13. R acetoin diffusion (ACTNdiff)
   (R)-Acetoin [extracellular space] <-> (R)-Acetoin [cytosol]

14. acetate transporter (ACtr)
   Acetate [extracellular space] <-> Acetate [cytosol]

15. Adenosylcobalamin transport via ABC system (ADOCBLabc)
   Adenosylcobalamin [extracellular space] + ATP [cytosol] + H2O [cytosol] -> Adenosylcobalamin [cytosol] + ADP [cytosol] + H+ [cytosol] + phosphate [cytosol]
   Genes: 1218175.3.5476_54.peg

16. L-alanyl-L-aspartate transport via ABC system (ALAASPabc)
   L-alanyl-L-aspartate [extracellular space] + ATP [cytosol] + H2O [cytosol] -> ADP [cytosol] + L-alanyl-L-aspartate [cytosol] + H+ [cytosol] + phosphate [cytosol]
   Genes: (BTG_RS16110 or BTG_RS14360 or BTG_RS19585 or BTG_RS19420) or (BTG_RS16120 or BTG_RS19595 or BTG_RS16545 or BTG_RS14370) or (BTG_RS16115 or BTG_RS19425 or BTG_RS19590) or (BTG_RS04750 or BTG_RS19580 or BTG_RS11045 or BTG_RS01415 or BTG_RS16130 or BTG_RS09450 or BTG_RS33115 or BTG_RS14350 or BTG_RS14380 or BTG_RS19565 or BTG_RS31455 or BTG_RS30355 or BTG_RS04920 or BTG_RS19560 or BTG_RS01400)

17. L-alanyl-L-glutamine transport via ABC system (ALAGLNabc)
   L-alanyl-L-glutamine [extracellular space] + ATP [cytosol] + H2O [cytosol] -> ADP [cytosol] + L-alanyl-L-glutamine [cytosol] + H+ [cytosol] + phosphate [cytosol]
   Genes: (BTG_RS19585 or BTG_RS14360 or BTG_RS16110 or BTG_RS19420) or (BTG_RS19595 or BTG_RS16120 or BTG_RS14370 or BTG_RS16545) or (BTG_RS16115 or BTG_RS19425 or BTG_RS19590) or (BTG_RS14350 or BTG_RS33115 or BTG_RS09450 or BTG_RS01415 or BTG_RS16130 or BTG_RS19580 or BTG_RS11045 or BTG_RS04750 or BTG_RS01400 or BTG_RS19560 or BTG_RS04920 or BTG_RS30355 or BTG_RS31455 or BTG_RS19565 or BTG_RS14380)

18. L-alanyl-L-glutamate transport via ABC system (ALAGLUabc)
   L-alanyl-L-glutamate [extracellular space] + ATP [cytosol] + H2O [cytosol] -> ADP [cytosol] + L-alanyl-L-glutamate [cytosol] + H+ [cytosol] + phosphate [cytosol]
   Genes: (BTG_RS19420 or BTG_RS14360 or BTG_RS19585 or BTG_RS16110) or (BTG_RS14370 or BTG_RS16545 or BTG_RS19595 or BTG_RS16120) or (BTG_RS16115 or BTG_RS19590 or BTG_RS19425) or (BTG_RS30355 or BTG_RS04920 or BTG_RS19560 or BTG_RS01400 or BTG_RS19565 or BTG_RS14380 or BTG_RS31455 or BTG_RS09450 or BTG_RS33115 or BTG_RS14350 or BTG_RS04750 or BTG_RS11045 or BTG_RS19580 or BTG_RS01415 or BTG_RS16130)

19. L-alanylglycine transport via ABC system (ALAGLYabc)
   L-alanylglycine [extracellular space] + ATP [cytosol] + H2O [cytosol] -> ADP [cytosol] + L-alanylglycine [cytosol] + H+ [cytosol] + phosphate [cytosol]
   Genes: (BTG_RS16110 or BTG_RS14360 or BTG_RS19585 or BTG_RS19420) or (BTG_RS16120 or BTG_RS19595 or BTG_RS14370 or BTG_RS16545) or (BTG_RS16115 or BTG_RS19590 or BTG_RS19425) or (BTG_RS16130 or BTG_RS01415 or BTG_RS04750 or BTG_RS19580 or BTG_RS11045 or BTG_RS33115 or BTG_RS14350 or BTG_RS09450 or BTG_RS14380 or BTG_RS19565 or BTG_RS31455 or BTG_RS30355 or BTG_RS01400 or BTG_RS19560 or BTG_RS04920)

20. L-alanyl-L-histidine transport via ABC system (ALAHISabc)
   L-alanyl-L-histidine [extracellular space] + ATP [cytosol] + H2O [cytosol] -> ADP [cytosol] + L-alanyl-L-histidine [cytosol] + H+ [cytosol] + phosphate [cytosol]
   Genes: (BTG_RS16110 or BTG_RS14360 or BTG_RS19585 or BTG_RS19420) or (BTG_RS19595 or BTG_RS16120 or BTG_RS14370 or BTG_RS16545) or (BTG_RS19590 or BTG_RS19425 or BTG_RS16115) or (BTG_RS09450 or BTG_RS14350 or BTG_RS33115 or BTG_RS04750 or BTG_RS19580 or BTG_RS11045 or BTG_RS01415 or BTG_RS16130 or BTG_RS30355 or BTG_RS19560 or BTG_RS04920 or BTG_RS01400 or BTG_RS14380 or BTG_RS19565 or BTG_RS31455)

21. L-alanyl-L-leucine transport via ABC system (ALALEUabc)
   L-alanyl-L-leucine [extracellular space] + ATP [cytosol] + H2O [cytosol] -> ADP [cytosol] + L-alanyl-L-leucine [cytosol] + H+ [cytosol] + phosphate [cytosol]
   Genes: (BTG_RS19420 or BTG_RS16110 or BTG_RS19585 or BTG_RS14360) or (BTG_RS16120 or BTG_RS19595 or BTG_RS14370 or BTG_RS16545) or (BTG_RS16115 or BTG_RS19590 or BTG_RS19425) or (BTG_RS19565 or BTG_RS14380 or BTG_RS31455 or BTG_RS30355 or BTG_RS19560 or BTG_RS01400 or BTG_RS04920 or BTG_RS01415 or BTG_RS16130 or BTG_RS04750 or BTG_RS19580 or BTG_RS11045 or BTG_RS33115 or BTG_RS14350 or BTG_RS09450)

22. Transport of Alanine via Pat4 (ALAPAT4te)
   L-alanine [extracellular space] <-> L-alanine [cytosol]
   Genes: 1218175.3.3553.peg

23. L-alanyl-L-threonine transport via ABC system (ALATHRabc)
   L-alanyl-L-threonine [extracellular space] + ATP [cytosol] + H2O [cytosol] -> ADP [cytosol] + L-alanyl-L-threonine [cytosol] + H+ [cytosol] + phosphate [cytosol]
   Genes: (BTG_RS19420 or BTG_RS16110 or BTG_RS14360 or BTG_RS19585) or (BTG_RS14370 or BTG_RS16545 or BTG_RS19595 or BTG_RS16120) or (BTG_RS16115 or BTG_RS19590 or BTG_RS19425) or (BTG_RS19560 or BTG_RS01400 or BTG_RS04920 or BTG_RS30355 or BTG_RS31455 or BTG_RS14380 or BTG_RS19565 or BTG_RS33115 or BTG_RS14350 or BTG_RS09450 or BTG_RS16130 or BTG_RS01415 or BTG_RS11045 or BTG_RS19580 or BTG_RS04750)

24. Alanine-Sodium Symporter (ALAt4)
   L-alanine [extracellular space] + Sodium [extracellular space] -> L-alanine [cytosol] + Sodium [cytosol]
   Genes: BTG_RS22960 or BTG_RS05000 or BTG_RS22955 or BTG_RS23015 or BTG_RS17425

25. arbutin transport via PEP:Pyr PTS (ARBTpts)
   Arbutin [extracellular space] + Phosphoenolpyruvate [cytosol] -> Arbutin 6-phosphate [cytosol] + Pyruvate [cytosol]
   Genes: unknown genes and BTG_RS28795 and unknown genes

26. L arginine transport in via proton symport (ARGt2)
   L-arginine [extracellular space] + H+ [extracellular space] -> L-arginine [cytosol] + H+ [cytosol]
   Genes: BTG_RS04270 or BTG_RS17095 or BTG_RS18215

27. Y+Lat2 Utilized Transport (r1667)
   L-arginine [extracellular space] + Ornithine [cytosol] <-> L-arginine [cytosol] + Ornithine [extracellular space]
   Genes: 1218175.3.1731.peg or 1218175.3.3619.peg or 1218175.3.3831.peg

28. arsenobetaine transport in via ABC system (ARSENBabc)
   Arsenobetaine [extracellular space] + ATP [cytosol] + H2O [cytosol] -> ADP [cytosol] + Arsenobetaine [cytosol] + H+ [cytosol] + phosphate [cytosol]
   Genes: (BTG_RS08390 or BTG_RS05255) and (BTG_RS08385 or BTG_RS05250) and (BTG_RS08385 or BTG_RS05260)

29. arsenobetaine transport in via proton symport (ARSENBt2)
   Arsenobetaine [extracellular space] + H+ [extracellular space] <-> Arsenobetaine [cytosol] + H+ [cytosol]
   Genes: BTG_RS17840 or BTG_RS21880

30. arsenite transport via diffusion (ASO3t)
   arsenite [extracellular space] <-> arsenite [cytosol]
   Genes: BTG_RS02180 or BTG_RS21945 or BTG_RS23960

31. Arsenate transport via permease (ASO4t)
   arsenate [extracellular space] <-> arsenate [cytosol]
   Genes: BTG_RS02180 or BTG_RS23960 or BTG_RS21945

32. L-aspartate reversible transport via proton symport (ASPt2r)
   L-aspartate [extracellular space] + H+ [extracellular space] <-> L-aspartate [cytosol] + H+ [cytosol]
   Genes: BTG_RS11325 or BTG_RS13130

33. Transport of (R)-3-hydroxybutanoate [extraorganism-cytosol](passive) (BHBtp)
   (R)-3-hydroxybutyrate [extracellular space] <-> (R)-3-hydroxybutyrate [cytosol]
   Genes: BTG_RS08675

34. Biotin transport via ABC system (BTNabc)
   ATP [cytosol] + Biotin [extracellular space] + H2O [cytosol] -> ADP [cytosol] + Biotin [cytosol] + H+ [cytosol] + phosphate [cytosol]
   Genes: 1218175.3.242_16.peg or 1218175.3.4883_16.peg

35. butanesulfonate transport via ABC system (BUTSO3abc)
   ATP [cytosol] + butanesulfonate [extracellular space] + H2O [cytosol] -> ADP [cytosol] + butanesulfonate [cytosol] + H+ [cytosol] + phosphate [cytosol]
   Genes: BTG_RS04600 and BTG_RS04605 and BTG_RS04595

36. Butyrate Transport via Proton Symport, Reversible (BUTt2r)
   Butyrate [extracellular space] + H+ [extracellular space] <-> Butyrate [cytosol] + H+ [cytosol]
   Genes: BTG_RS02875

37. Benzamide transport via proton symport (BZAMt2r)
   Benzamide [extracellular space] + H+ [extracellular space] <-> Benzamide [cytosol] + H+ [cytosol]

38. beta-glucuronidase reaction product export Benzoate (BZte)
   benzoate [cytosol] -> benzoate [extracellular space]

39. Calcium transport via proton antiport, irreversible (CAt4i)
   calcium(2+) [extracellular space] + H+ [cytosol] -> calcium(2+) [cytosol] + H+ [extracellular space]
   Genes: BTG_RS18280

40. cadmium transport out via ABC system (CD2abc1), EC 3.6.3.3, 3.6.3.46
   ATP [cytosol] + Cadmium [cytosol] + H2O [cytosol] -> ADP [cytosol] + Cadmium [extracellular space] + H+ [cytosol] + phosphate [cytosol]
   Genes: BTG_RS00735 or BTG_RS18325

41. cadmium transport out via antiport, reversible (CD2t6r)
   Cadmium [cytosol] + H+ [extracellular space] + potassium [extracellular space] <-> Cadmium [extracellular space] + H+ [cytosol] + potassium [cytosol]
   Genes: BTG_RS11775

42. potassium transport via uniport reversible (facilitated diffusion) (Kt1r)
   potassium [extracellular space] <-> potassium [cytosol]

43. potassium proton antiporter irreversible (Kt3)
   H+ [extracellular space] + potassium [cytosol] -> H+ [cytosol] + potassium [extracellular space]
   Genes: BTG_RS13680 or BTG_RS13725 or BTG_RS29145

44. H+/K+ Gastric/Non-Gastric P-ATPase And ABC ATPase (HKt), EC 3.6.3.10, 3.6.3.12
   ATP [cytosol] + H2O [cytosol] + potassium [extracellular space] -> ADP [cytosol] + H+ [extracellular space] + potassium [cytosol] + phosphate [cytosol]
   Genes: BTG_RS16805 or BTG_RS16810 or BTG_RS16800

45. Zinc transport out via antiport (ZN2t4)
   H+ [extracellular space] + potassium [extracellular space] + Zinc [cytosol] <-> H+ [cytosol] + potassium [cytosol] + Zinc [extracellular space]
   Genes: BTG_RS11775

46. zinc transport via ABC system (ZNabc), EC 3.6.3.5
   ATP [cytosol] + H2O [cytosol] + Zinc [extracellular space] -> ADP [cytosol] + H+ [cytosol] + phosphate [cytosol] + Zinc [cytosol]
   Genes: BTG_RS27385 and BTG_RS09480 and BTG_RS27390

47. cellobiose transport via PEPPyr PTS (CELBpts)
   cellobiose [extracellular space] + Phosphoenolpyruvate [cytosol] -> 6-Phospho-beta-D-glucosyl-(1,4)-D-glucose [cytosol] + Pyruvate [cytosol]
   Genes: ((BTG_RS22005 or BTG_RS22030 or BTG_RS16605) and (BTG_RS22000 or BTG_RS16595 or BTG_RS22025)) or (BTG_RS21995 or BTG_RS16600 or BTG_RS22020)

48. L-cysteinylglycine transport via ABC system (CGLYabc)
   ATP [cytosol] + L-cysteinylglycine [extracellular space] + H2O [cytosol] -> ADP [cytosol] + L-cysteinylglycine [cytosol] + H+ [cytosol] + phosphate [cytosol]
   Genes: (BTG_RS19420 or BTG_RS14360 or BTG_RS19585 or BTG_RS16110) or (BTG_RS16545 or BTG_RS14370 or BTG_RS16120 or BTG_RS19595) or (BTG_RS16115 or BTG_RS19425 or BTG_RS19590) or (BTG_RS33115 or BTG_RS14350 or BTG_RS09450 or BTG_RS01415 or BTG_RS16130 or BTG_RS04750 or BTG_RS11045 or BTG_RS19580 or BTG_RS30355 or BTG_RS04920 or BTG_RS19560 or BTG_RS01400 or BTG_RS14380 or BTG_RS19565 or BTG_RS31455)

49. choline transport via proton symport, reversible (CHLt2r)
   Choline [extracellular space] + H+ [extracellular space] <-> Choline [cytosol] + H+ [cytosol]
   Genes: BTG_RS20875

50. citrate transport in via proton symport (CITt2)
   Citrate [extracellular space] + H+ [extracellular space] -> Citrate [cytosol] + H+ [cytosol]

51. CO2 Transporter via Diffusion (CO2t)
   CO2 [extracellular space] <-> CO2 [cytosol]

52. cobalt transport in/out via permease (no H+) (COBALTt5)
   Co2+ [cytosol] <-> Co2+ [extracellular space]
   Genes: BTG_RS09405 or BTG_RS28605 or BTG_RS03460

53. Crotono-betaine ABC transport (CTBTabc)
   ATP [cytosol] + crotonobetaine [extracellular space] + H2O [cytosol] -> ADP [cytosol] + crotonobetaine [cytosol] + H+ [cytosol] + phosphate [cytosol]
   Genes: (BTG_RS05255 or BTG_RS08390) and (BTG_RS05250 or BTG_RS08385) and (BTG_RS05260 or BTG_RS08385)

54. D-Alanine Transport via Proton Symport (DALAt2r)
   D-alanine [extracellular space] + H+ [extracellular space] <-> D-alanine [cytosol] + H+ [cytosol]
   Genes: BTG_RS17150 or (BTG_RS17150 and unknown gene)

55. Dextrin uptake via ABC transporter (DEXTRINabc)
   ATP [cytosol] + Dextrin [extracellular space] + H2O [cytosol] -> ADP [cytosol] + Dextrin [cytosol] + H+ [cytosol] + phosphate [cytosol]

56. Gemcitabine (2,2-difluorodeoxycytidine) Purine nucleoside ABC transporter (DFDCYTDabc)
   ATP [cytosol] + Gemcitabine [extracellular space] + H2O [cytosol] -> ADP [cytosol] + Gemcitabine [cytosol] + H+ [cytosol] + phosphate [cytosol]

57. 2,2-Difluorodeoxyuridine export (DFDURIte)
   2,2-Difluorodeoxyuridine [cytosol] -> 2,2-Difluorodeoxyuridine [extracellular space]

58. Deoxyribose transport via ABC system (DRIBabc)
   ATP [cytosol] + 2-deoxy-D-ribose [extracellular space] + H2O [cytosol] -> ADP [cytosol] + 2-deoxy-D-ribose [cytosol] + H+ [cytosol] + phosphate [cytosol]
   Genes: BTG_RS17290 and BTG_RS17295 and BTG_RS17285 and BTG_RS17280

59. d_Serine transport via proton symport (DSERt2r)
   H+ [extracellular space] + D-serine [extracellular space] <-> H+ [cytosol] + D-serine [cytosol]
   Genes: BTG_RS17150

60. ethanesulfonate transport via ABC system (ETHSO3abc)
   ATP [cytosol] + ethanesulfonate [extracellular space] + H2O [cytosol] -> ADP [cytosol] + ethanesulfonate [cytosol] + H+ [cytosol] + phosphate [cytosol]
   Genes: BTG_RS04605 and BTG_RS04595 and BTG_RS04600

61. ethanol reversible transport via proton symport (ETOHt2r)
   Ethanol [extracellular space] + H+ [extracellular space] <-> Ethanol [cytosol] + H+ [cytosol]

62. 5-fluorocytosine transport via Faciliated Diffusion (FCSNt)
   5-Fluorocytosine [extracellular space] <-> 5-Fluorocytosine [cytosol]
   Genes: 1218175.3.5299.peg

63. iron (II) transport via ABC system (FE2abc)
   ATP [cytosol] + Fe2+ [extracellular space] + H2O [cytosol] -> ADP [cytosol] + Fe2+ [cytosol] + H+ [cytosol] + phosphate [cytosol]
   Genes: BTG_RS24490 or BTG_RS17050 or BTG_RS17055

64. iron (III) transport via ABC system (FE3abc), EC 3.6.3.30
   ATP [cytosol] + Fe3+ [extracellular space] + H2O [cytosol] -> ADP [cytosol] + Fe3+ [cytosol] + H+ [cytosol] + phosphate [cytosol]

65. Ferrichrome transport via ABC module (FECRMabc)
   ATP [cytosol] + Ferrichrome [extracellular space] + H2O [cytosol] -> ADP [cytosol] + Ferrichrome [cytosol] + H+ [cytosol] + phosphate [cytosol]
   Genes: unknown gene and (BTG_RS21185 or BTG_RS18670 or BTG_RS02160) and unknown genes

66. iron (III) dicitrate transport via ABC system (FEDCabc)
   ATP [cytosol] + 2 Citrate [extracellular space] + Fe3+ [extracellular space] + H2O [cytosol] -> ADP [cytosol] + 2 Citrate [cytosol] + Fe3+ [cytosol] + H+ [cytosol] + phosphate [cytosol]
   Genes: BTG_RS08510

67. Folate Transport by ABCa11 (FOLABCCte)
   ATP [cytosol] + Folate [cytosol] + H2O [cytosol] -> ADP [cytosol] + Folate [extracellular space] + H+ [cytosol] + phosphate [cytosol]
   Genes: 1218175.3.4057_26.peg or 1218175.3.4058_27.peg or 1218175.3.4059_27.peg

68. formate transport in via proton symport (FORt2r)
   Formate [extracellular space] + H+ [extracellular space] <-> Formate [cytosol] + H+ [cytosol]
   Genes: BTG_RS01505 or BTG_RS00750

69. D-fructose transport via PEP:Pyr PTS (FRUpts)
   D-Fructose [extracellular space] + Phosphoenolpyruvate [cytosol] -> D-Fructose 1-phosphate [cytosol] + Pyruvate [cytosol]
   Genes: BTG_RS00805 and BTG_RS28795 and BTG_RS00805 and BTG_RS00805 and unknown gene

70. Galactitol transport via PEP:Pyr PTS (GALTpts)
   galactitol [extracellular space] + Phosphoenolpyruvate [cytosol] -> Galactitol 1-phosphate [cytosol] + Pyruvate [cytosol]
   Genes: unknown genes and BTG_RS28795 and unknown genes

71. D-glucosamine transport via PEP:Pyr PTS (GAMpts)
   D-Glucosamine [extracellular space] + Phosphoenolpyruvate [cytosol] -> D-Glucosamine 6-phosphate [cytosol] + Pyruvate [cytosol]
   Genes: unknown gene and BTG_RS28795

72. gbbtn[c] ABC transport (GBBTNabc)
   ATP [cytosol] + gamma-butyrobetaine [extracellular space] + H2O [cytosol] -> ADP [cytosol] + gamma-butyrobetaine [cytosol] + H+ [cytosol] + phosphate [cytosol]
   Genes: (BTG_RS05255 or BTG_RS08390) and (BTG_RS08385 or BTG_RS05250) and (BTG_RS08385 or BTG_RS05260)

73. Glycoaldehydye reversible transport (GCALDt)
   glycolaldehyde [extracellular space] <-> glycolaldehyde [cytosol]

74. D-gluconate transport via proton symport, reversible (GLCNt2r)
   D-gluconate [extracellular space] + H+ [extracellular space] <-> D-gluconate [cytosol] + H+ [cytosol]
   Genes: BTG_RS08430

75. D-glucose transport via ABC system (GLCabc), EC 3.6.3.17
   ATP [cytosol] + D-glucose [extracellular space] + H2O [cytosol] -> ADP [cytosol] + D-glucose [cytosol] + H+ [cytosol] + phosphate [cytosol]

76. D-glucose transport via PEP:Pyr PTS (GLCpts)
   D-glucose [extracellular space] + Phosphoenolpyruvate [cytosol] -> D-Glucose 6-phosphate [cytosol] + Pyruvate [cytosol]
   Genes: (BTG_RS21485 and unknown genes and BTG_RS28795 and unknown gene and BTG_RS21485) or (BTG_RS18515 and BTG_RS18515)

77. Transport of L-Glutamine  via Sodium Symport, Reversible (GLNt4)
   L-glutamine [extracellular space] + Sodium [extracellular space] -> L-glutamine [cytosol] + Sodium [cytosol]
   Genes: BTG_RS03525

78. L-glutamate transport via proton symport, reversible (GLUt2r)
   L-glutamate [extracellular space] + H+ [extracellular space] <-> L-glutamate [cytosol] + H+ [cytosol]
   Genes: BTG_RS13340 or (BTG_RS11325 or BTG_RS13130)

79. Glycyl-L-asparagine transport via ABC system (GLYASNabc)
   ATP [cytosol] + Glycyl-L-asparagine [extracellular space] + H2O [cytosol] -> ADP [cytosol] + Glycyl-L-asparagine [cytosol] + H+ [cytosol] + phosphate [cytosol]
   Genes: (BTG_RS19585 or BTG_RS14360 or BTG_RS16110 or BTG_RS19420) or (BTG_RS14370 or BTG_RS16545 or BTG_RS19595 or BTG_RS16120) or (BTG_RS19590 or BTG_RS19425 or BTG_RS16115) or (BTG_RS33115 or BTG_RS14350 or BTG_RS09450 or BTG_RS01415 or BTG_RS16130 or BTG_RS04750 or BTG_RS11045 or BTG_RS19580 or BTG_RS30355 or BTG_RS01400 or BTG_RS19560 or BTG_RS04920 or BTG_RS19565 or BTG_RS14380 or BTG_RS31455)

80. Glycyl-L-aspartate transport via ABC system (GLYASPabc)
   ATP [cytosol] + Glycyl-L-aspartate [extracellular space] + H2O [cytosol] -> ADP [cytosol] + Glycyl-L-aspartate [cytosol] + H+ [cytosol] + phosphate [cytosol]
   Genes: (BTG_RS19420 or BTG_RS19585 or BTG_RS14360 or BTG_RS16110) or (BTG_RS19595 or BTG_RS16120 or BTG_RS14370 or BTG_RS16545) or (BTG_RS19590 or BTG_RS19425 or BTG_RS16115) or (BTG_RS14380 or BTG_RS19565 or BTG_RS31455 or BTG_RS30355 or BTG_RS19560 or BTG_RS04920 or BTG_RS01400 or BTG_RS16130 or BTG_RS01415 or BTG_RS04750 or BTG_RS11045 or BTG_RS19580 or BTG_RS14350 or BTG_RS33115 or BTG_RS09450)

81. Glycine betaine transport via ABC system (GLYBabc)
   ATP [cytosol] + glycine betaine [extracellular space] + H2O [cytosol] -> ADP [cytosol] + glycine betaine [cytosol] + H+ [cytosol] + phosphate [cytosol]
   Genes: ((BTG_RS08385 or BTG_RS05250) and (BTG_RS08390 or BTG_RS05255) and (BTG_RS08385 or BTG_RS05260)) or (BTG_RS05255 or BTG_RS08390)

82. Glycine betaine transport via proton symport, reversible (GLYBt2r)
   glycine betaine [extracellular space] + H+ [extracellular space] <-> glycine betaine [cytosol] + H+ [cytosol]
   Genes: BTG_RS21880 or BTG_RS17840

83. sn-Glycerol 3-phosphate transport via ABC system (GLYC3Pabc), EC 3.6.3.20
   ATP [cytosol] + Glycerol 3-phosphate [extracellular space] + H2O [cytosol] -> ADP [cytosol] + Glycerol 3-phosphate [cytosol] + H+ [cytosol] + phosphate [cytosol]
   Genes: BTG_RS17775 or BTG_RS17760 or BTG_RS17765 or BTG_RS17770

84. glycerol-3-phosphate transport in via proton symport irreversible (GLYC3Pti)
   Glycerol 3-phosphate [extracellular space] + H+ [extracellular space] -> Glycerol 3-phosphate [cytosol] + H+ [cytosol]
   Genes: BTG_RS17320

85. Gly-Cys ABC transporter (GLYCYSabc)
   ATP [cytosol] + Gly-Cys [extracellular space] + H2O [cytosol] -> ADP [cytosol] + Gly-Cys [cytosol] + H+ [cytosol] + phosphate [cytosol]
   Genes: (BTG_RS14360 or BTG_RS19585 or BTG_RS16110 or BTG_RS19420) or (BTG_RS16120 or BTG_RS19595 or BTG_RS14370 or BTG_RS16545) or (BTG_RS16115 or BTG_RS19590 or BTG_RS19425) or (BTG_RS31455 or BTG_RS19565 or BTG_RS14380 or BTG_RS19560 or BTG_RS01400 or BTG_RS04920 or BTG_RS30355 or BTG_RS19580 or BTG_RS11045 or BTG_RS04750 or BTG_RS01415 or BTG_RS16130 or BTG_RS09450 or BTG_RS14350 or BTG_RS33115)

86. Glycerol Transport via Channel (GLYCt)
   Glycerol [cytosol] <-> Glycerol [extracellular space]
   Genes: BTG_RS15275

87. Glycyl-L-glutamine transport via ABC system (GLYGLNabc)
   ATP [cytosol] + Glycyl-L-glutamine [extracellular space] + H2O [cytosol] -> ADP [cytosol] + Glycyl-L-glutamine [cytosol] + H+ [cytosol] + phosphate [cytosol]
   Genes: (BTG_RS19420 or BTG_RS16110 or BTG_RS19585 or BTG_RS14360) or (BTG_RS16545 or BTG_RS14370 or BTG_RS16120 or BTG_RS19595) or (BTG_RS16115 or BTG_RS19425 or BTG_RS19590) or (BTG_RS14350 or BTG_RS33115 or BTG_RS09450 or BTG_RS16130 or BTG_RS01415 or BTG_RS04750 or BTG_RS11045 or BTG_RS19580 or BTG_RS30355 or BTG_RS04920 or BTG_RS19560 or BTG_RS01400 or BTG_RS14380 or BTG_RS19565 or BTG_RS31455)

88. Glycyl-L-glutamate transport via ABC system (GLYGLUabc)
   ATP [cytosol] + Glycyl-L-glutamate [extracellular space] + H2O [cytosol] -> ADP [cytosol] + Glycyl-L-glutamate [cytosol] + H+ [cytosol] + phosphate [cytosol]
   Genes: (BTG_RS19420 or BTG_RS16110 or BTG_RS19585 or BTG_RS14360) or (BTG_RS19595 or BTG_RS16120 or BTG_RS16545 or BTG_RS14370) or (BTG_RS19590 or BTG_RS19425 or BTG_RS16115) or (BTG_RS14380 or BTG_RS19565 or BTG_RS31455 or BTG_RS30355 or BTG_RS19560 or BTG_RS01400 or BTG_RS04920 or BTG_RS04750 or BTG_RS19580 or BTG_RS11045 or BTG_RS01415 or BTG_RS16130 or BTG_RS09450 or BTG_RS33115 or BTG_RS14350)